One subsystem of SRR9220717.asm1 (Gibbons-Lab/2021_microbiome_course_data), a genome-scale metabolic model of an organism or community that the file does not name: 3 reactions and 4 genes.
The model file names no subsystems; reactions are grouped by the subsystem or pathway that their identifiers have in BiGG, VMH, KEGG or MetaCyc, so a group may be only a fragment of its pathway.

reaction | equation | compartment | EC | gene rule | PMID
Glutathione peroxidase | 2 Reduced glutathione + Hydrogen peroxide => Oxidized glutathione + 2 H2O | extracellular space | 1.11.1.9 | k141_215_100 | -
Glutathione peridoxase | 2 Reduced glutathione + Hydrogen peroxide => Oxidized glutathione + 2 H2O | cytosol | 1.11.1.9 | k141_212_127 or k141_215_100 or k141_215_44 | -
Glutathione hydralase (periplasmic) | Reduced glutathione + H2O => Cys Gly + L-Glutamate | cytosol | 3.4.19.13 | k141_48_107 | -

Subsystem: Glutathione metabolism